AGORA2 Enterococcus faecium E1627: Galactose metabolism
Organism: Enterococcus faecium E1627
6 reactions and 8 genes.

1. b-galactosidase (LACZ), EC 3.2.1.23
   Water + Lactose => D-Galactose + D-glucose  (cytosol)
   Genes: OIS_RS08870 or OIS_RS08865

2. Galactokinase (GALK), EC 2.7.1.6
   ATP + D-Galactose => ADP + D-galactopyranose 1-phosphate + proton  (cytosol)
   Genes: OIS_RS12420

3. Galactose-1-Phosphate Uridylyltransferase (GALT), EC 2.7.7.10, 2.7.7.64
   D-galactopyranose 1-phosphate + proton + UTP <=> Diphosphate + UDP-D-galactose(2-)  (cytosol)
   Genes: OIS_RS09375

4. UDPglucose 4-Epimerase (UDPG4E), EC 5.1.3.2
   UDPglucose <=> UDP-D-galactose(2-)  (cytosol)
   Genes: OIS_RS16475 or OIS_RS09380

5. UDPglucose-Hexose-1-Phosphate Uridylyltransferase (UGLT), EC 2.7.7.12
   D-galactopyranose 1-phosphate + UDPglucose <=> D-Glucose 1-phosphate + UDP-D-galactose(2-)  (cytosol)

6. UTP-Glucose-1-Phosphate Uridylyltransferase (GALU), EC 2.7.7.9
   D-Glucose 1-phosphate + proton + UTP <=> Diphosphate + UDPglucose  (cytosol)
   Genes: OIS_RS10900 or OIS_RS15845